Gut microbiome atlas model msp_0882c: Fatty acid biosynthesis
Organism: Candidatus Gastranaerophilus phascolarctosicola (metagenomic species pangenome msp_0882c)
25 reactions.
The model file names no subsystems; reactions are grouped by the subsystem or pathway that their identifiers have in BiGG, VMH, KEGG or MetaCyc, so a group may be only a fragment of its pathway.

1. Acetyl-CoA:carbon-dioxide ligase (ADP-forming), EC 6.4.1.2
   ATP + Acetyl-CoA + H2CO3 <=> ADP + Phosphate + H+ + Malonyl-CoA  (cytosol)

2. Palmitate:CoA ligase (AMP-forming), EC 6.2.1.3
   ATP + CoA + H+ + Palmitate => PPi + AMP + Palmitoyl-CoA  (cytosol)

3. (3R)-3-Hydroxybutanoyl-[acyl-carrier-protein] hydro-lyase, EC 4.2.1.58
   (R)-3-Hydroxybutanoyl-[acyl-carrier protein] <=> H2O + But-2-enoyl-[acyl-carrier protein]  (cytosol)

4. (3R)-3-Hydroxybutanoyl-[acyl-carrier protein]:NADP+ oxidoreductase, EC 1.1.1.100, 2.3.1.85, 2.3.1.86
   NADP + (R)-3-Hydroxybutanoyl-[acyl-carrier protein] <=> NADPH + H+ + Acetoacetyl-ACP  (cytosol)

5. Octanoyl-[acyl-carrier protein]:malonyl-[acyl-carrier-protein], EC 2.3.1.41, 2.3.1.85, 2.3.1.86, 2.3.1.179, 2.3.1.180
   H+ + Octanoyl-ACP + Malonyl-acyl-carrierprotein- => CO2 + 3-oxodecanoyl-acp + ACP  (cytosol)

6. (3R)-3-Hydroxydecanoyl-[acyl-carrier-protein]:NADP+ oxidoreductase, EC 1.1.1.100, 2.3.1.85, 2.3.1.86
   NADPH + H+ + 3-oxodecanoyl-acp => NADP + (R)-3-Hydroxydecanoyl-[acyl-carrier protein]  (cytosol)

7. (3R)-3-Hydroxybutanoyl-[acyl-carrier-protein] hydro-lyase, EC 2.3.1.85, 2.3.1.86, 4.2.1.58, 4.2.1.60, 4.2.1.61
   (R)-3-Hydroxydecanoyl-[acyl-carrier protein] <=> H2O + (2E)-Decenoyl-[acp]  (cytosol)

8. Tetradecanoyl-[acyl-carrier protein]:malonyl-[acyl-carrier-protein], EC 2.3.1.41, 2.3.1.85, 2.3.1.86, 2.3.1.179, 2.3.1.180
   H+ + Myristoyl-ACP + Malonyl-acyl-carrierprotein- => CO2 + 3-oxohexadecanoyl-acp + ACP  (cytosol)

9. (3R)-3-Hydroxypalmitoyl-[acyl-carrier-protein]:NADP+ oxidoreductase, EC 1.1.1.100, 2.3.1.85, 2.3.1.86
   NADPH + H+ + 3-oxohexadecanoyl-acp => NADP + R-3-hydroxypalmitoyl-acyl-carrierprotein-  (cytosol)

10. (3R)-3-Hydroxypalmitoyl-[acyl-carrier-protein] hydro-lyase, EC 2.3.1.85, 2.3.1.86, 4.2.1.61
   R-3-hydroxypalmitoyl-acyl-carrierprotein- <=> H2O + (2E)-Hexadecenoyl-[acp]  (cytosol)

11. dodecanoyl-[acyl-carrier-protein]:malonyl-[acyl-carrier-protein], EC 2.3.1.41, 2.3.1.85, 2.3.1.86, 2.3.1.179, 2.3.1.180
   H+ + Dodecanoyl-ACP + Malonyl-acyl-carrierprotein- => CO2 + 3-oxotetradecanoyl-acp + ACP  (cytosol)

12. (3R)-3-Hydroxytetradecanoyl-[acyl-carrier-protein]:NADP+, EC 1.1.1.100, 2.3.1.85, 2.3.1.86
   NADPH + H+ + 3-oxotetradecanoyl-acp => NADP + HMA  (cytosol)

13. (3R)-3-Hydroxypalmitoyl-[acyl-carrier-protein] hydro-lyase, EC 2.3.1.85, 2.3.1.86, 4.2.1.61
   HMA <=> H2O + (2E)-Tetradecenoyl-[acp]  (cytosol)

14. butyryl-[acyl-carrier protein]:malonyl-[acyl-carrier-protein], EC 2.3.1.41, 2.3.1.85, 2.3.1.86, 2.3.1.179, 2.3.1.180
   H+ + Butyryl-ACP + Malonyl-acyl-carrierprotein- => CO2 + 3-Oxohexanoyl-[acp] + ACP  (cytosol)

15. (3R)-3-Hydroxyhexanoyl-[acyl-carrier-protein]:NADP+ oxidoreductase, EC 1.1.1.100, 2.3.1.85, 2.3.1.86
   NADPH + H+ + 3-Oxohexanoyl-[acp] => NADP + D-3-Hydroxyhexanoyl-[acp]  (cytosol)

16. (3R)-3-Hydroxybutanoyl-[acyl-carrier-protein] hydro-lyase, EC 2.3.1.85, 2.3.1.86, 4.2.1.58
   D-3-Hydroxyhexanoyl-[acp] <=> H2O + (2E)-Hexenoyl-[acp]  (cytosol)

17. Acyl-[acyl-carrier-protein]:malonyl-[acyl-carrier-protein], EC 2.3.1.41, 2.3.1.85, 2.3.1.86, 2.3.1.179, 2.3.1.180
   H+ + Malonyl-acyl-carrierprotein- + Acetyl-ACP => CO2 + Acetoacetyl-ACP + ACP  (cytosol)

18. Decanoyl-[acyl-carrier protein]:malonyl-[acyl-carrier-protein], EC 2.3.1.41, 2.3.1.85, 2.3.1.86, 2.3.1.179, 2.3.1.180
   H+ + Decanoyl-ACP + Malonyl-acyl-carrierprotein- => CO2 + 3-oxododecanoyl-acp + ACP  (cytosol)

19. (3R)-3-Hydroxydodecanoyl-[acyl-carrier-protein]:NADP+ oxidoreductase, EC 1.1.1.100, 2.3.1.85, 2.3.1.86
   NADPH + H+ + 3-oxododecanoyl-acp => NADP + D-3-Hydroxydodecanoyl-[acp]  (cytosol)

20. (3R)-3-Hydroxybutanoyl-[acyl-carrier-protein] hydro-lyase, EC 2.3.1.85, 2.3.1.86, 4.2.1.58, 4.2.1.60, 4.2.1.61
   D-3-Hydroxydodecanoyl-[acp] <=> H2O + (2E)-Dodecenoyl-[acp]  (cytosol)

21. hexanoyl-[acyl-carrier protein]:malonyl-[acyl-carrier-protein], EC 2.3.1.41, 2.3.1.85, 2.3.1.86, 2.3.1.179, 2.3.1.180
   H+ + Hexanoyl-ACP + Malonyl-acyl-carrierprotein- => CO2 + 3-oxooctanoyl-acp + ACP  (cytosol)

22. (3R)-3-Hydroxyoctanoyl-[acyl-carrier-protein]:NADP+ oxidoreductase, EC 1.1.1.100, 2.3.1.85, 2.3.1.86
   NADPH + H+ + 3-oxooctanoyl-acp => NADP + (R)-3-Hydroxyoctanoyl-[acyl-carrier protein]  (cytosol)

23. (3R)-3-Hydroxybutanoyl-[acyl-carrier-protein] hydro-lyase, EC 2.3.1.85, 2.3.1.86, 4.2.1.58, 4.2.1.59, 4.2.1.61
   (R)-3-Hydroxyoctanoyl-[acyl-carrier protein] <=> H2O + (2E)-Octenoyl-[acp]  (cytosol)

24. 3oxoacyl-acp reductase (c18:0), EC 1.1.1.100
   NADPH + H+ + 3-Oxostearoyl-[acp] => NADP + 3-Hydroxystearoyl-[acp]  (cytosol)

25. 3hydroxyacyl-acp dehydratase (c18:0), EC 4.2.1.-
   H2O + (2E)-Octadecenoyl-[acp] => 3-Hydroxystearoyl-[acp]  (cytosol)